One subsystem of AGORA2 Streptococcus pneumoniae GA17371, a genome-scale metabolic model of Streptococcus pneumoniae GA17371, version 2.01: 5 reactions and 3 genes.

reaction | equation | compartment | EC | gene rule | PMID
Alanyl Aminopeptidase (Cys-Gly) | L-cysteinylglycine + H2O => L-cysteine + Glycine | cytosol | 3.4.11.1, 3.4.11.2, 3.4.11.23, 3.4.13.-, 3.4.13.18 | SPAR45_RS08470 or SPAR45_RS04720 | -
Gamma-Glutamylcysteine Synthetase | ATP + L-cysteine + L-glutamate => ADP + gamma-L-Glutamyl-L-cysteine + H+ + phosphate | cytosol | 6.3.2.2 | - | -
Glutathione Synthetase | ATP + gamma-L-Glutamyl-L-cysteine + Glycine => ADP + Reduced glutathione + H+ + phosphate | cytosol | 6.3.2.3 | - | -
glutathione disulfide reductase | 2 Reduced glutathione + NADP+ <=> Oxidized glutathione + H+ + NADPH | cytosol | 1.8.1.7 | SPAR45_RS07335 | -
Gamma-glutamyltransferase | L-cysteinylglycine + L-glutamate => Reduced glutathione + H2O | cytosol | 2.3.2.2 | - | -

Genes: SPAR45_RS08470, SPAR45_RS04720, SPAR45_RS07335

Subsystem: Glutathione metabolism